# Glycolysis / Gluconeogenesis - Thalassotalea sp. PS06
KEGG pathway thap00010
Organism: Thalassotalea sp. PS06 (Prokaryotes > Bacteria > other Gammaproteobacteria > Thalassotalea)
Projected from a reference pathway through KEGG orthologs, so not all of it need apply to this organism.
Class: Metabolism > Carbohydrate metabolism

[Glycolysis (Embden-Meyerhof pathway), glucose => pyruvate (module M00001, complete in this genome)]
(1) alpha-D-Glucose => alpha-D-Glucose 6-phosphate. ATP + alpha-D-Glucose <=> ADP + alpha-D-Glucose 6-phosphate (R01786, EC 2.7.1.2). Catalysed by glucokinase: FNC98_08475.
(2) alpha-D-Glucose 6-phosphate <=> D-Fructose 6-phosphate (R13199, EC 5.3.1.9). Catalysed by glucose-6-phosphate isomerase: FNC98_02580.
(3) D-Fructose 6-phosphate => D-Fructose 1,6-bisphosphate. ATP + D-Fructose 6-phosphate <=> ADP + D-Fructose 1,6-bisphosphate (R00756, EC 2.7.1.11). Catalysed by 6-phosphofructokinase 1: FNC98_08505.
(4) D-Fructose 1,6-bisphosphate <=> Glycerone phosphate + D-Glyceraldehyde 3-phosphate (R01068, EC 4.1.2.13). Catalysed by fructose-bisphosphate aldolase, class II: fbaA (FNC98_00200), FNC98_10995.
(5) Glycerone phosphate <=> D-Glyceraldehyde 3-phosphate. D-Glyceraldehyde 3-phosphate <=> Glycerone phosphate (R01015, EC 5.3.1.1). Catalysed by triosephosphate isomerase (TIM): FNC98_09625.
(6) D-Glyceraldehyde 3-phosphate <=> 3-Phospho-D-glyceroyl phosphate. D-Glyceraldehyde 3-phosphate + Orthophosphate + NAD+ <=> 3-Phospho-D-glyceroyl phosphate + NADH + H+ (R01061, EC 1.2.1.12). Catalysed by glyceraldehyde 3-phosphate dehydrogenase (phosphorylating): gap (FNC98_07985), FNC98_08000.
(7) 3-Phospho-D-glyceroyl phosphate <=> 3-Phospho-D-glycerate. ATP + 3-Phospho-D-glycerate <=> ADP + 3-Phospho-D-glyceroyl phosphate (R01512, EC 2.7.2.3). Catalysed by phosphoglycerate kinase: FNC98_10990.
(8) 3-Phospho-D-glycerate <=> 2-Phospho-D-glycerate. 2-Phospho-D-glycerate <=> 3-Phospho-D-glycerate (R01518, EC 5.4.2.12). Catalysed by 2,3-bisphosphoglycerate-independent phosphoglycerate mutase: FNC98_00715.
(9) 2-Phospho-D-glycerate <=> Phosphoenolpyruvate. 2-Phospho-D-glycerate <=> Phosphoenolpyruvate + H2O (R00658, EC 4.2.1.11). Catalysed by enolase 1/2/3: FNC98_12015.
(10) Phosphoenolpyruvate => Pyruvate. ATP + Pyruvate <=> ADP + Phosphoenolpyruvate (R00200, EC 2.7.1.40). Catalysed by pyruvate kinase: pyk (FNC98_08500).

[Gluconeogenesis, oxaloacetate => fructose-6P (module M00003, complete in this genome)]
(1) Oxaloacetate => Phosphoenolpyruvate. ATP + Oxaloacetate <=> ADP + Phosphoenolpyruvate + CO2 (R00341, EC 4.1.1.49). Catalysed by phosphoenolpyruvate carboxykinase (ATP): pckA (FNC98_00830).
(2) Phosphoenolpyruvate <=> 2-Phospho-D-glycerate. Reaction R00658 (FNC98_12015), as in step 9 of module M00001.
(3) 2-Phospho-D-glycerate <=> 3-Phospho-D-glycerate. Reaction R01518 (FNC98_00715), as in step 8 of module M00001.
(4) 3-Phospho-D-glycerate <=> 3-Phospho-D-glyceroyl phosphate. Reaction R01512 (FNC98_10990), as in step 7 of module M00001.
(5) 3-Phospho-D-glyceroyl phosphate <=> D-Glyceraldehyde 3-phosphate. Reaction R01061 (gap, FNC98_08000), as in step 6 of module M00001.
(6) D-Glyceraldehyde 3-phosphate <=> Glycerone phosphate. Reaction R01015 (FNC98_09625), as in step 5 of module M00001.
(7) Glycerone phosphate + D-Glyceraldehyde 3-phosphate <=> D-Fructose 1,6-bisphosphate. Reaction R01068 (fbaA, FNC98_10995), as in step 4 of module M00001.
(8) D-Fructose 1,6-bisphosphate => D-Fructose 6-phosphate. D-Fructose 1,6-bisphosphate + H2O <=> D-Fructose 6-phosphate + Orthophosphate (R00762, EC 3.1.3.11). Catalysed by fructose-1,6-bisphosphatase I: FNC98_02125.

[Pyruvate oxidation, pyruvate => acetyl-CoA (module M00307, complete in this genome)]
(1) Pyruvate + Thiamin diphosphate => 2-(alpha-Hydroxyethyl)thiamine diphosphate. Pyruvate + Thiamin diphosphate <=> 2-(alpha-Hydroxyethyl)thiamine diphosphate + CO2 (R00014, EC 1.2.4.1). Catalysed by pyruvate dehydrogenase E1 component: aceE (FNC98_02785).
(2) 2-(alpha-Hydroxyethyl)thiamine diphosphate + Enzyme N6-(lipoyl)lysine <=> [Dihydrolipoyllysine-residue acetyltransferase] S-acetyldihydrolipoyllysine + Thiamin diphosphate (R03270, EC 1.2.4.1). Catalysed by pyruvate dehydrogenase E1 component: aceE.
(3) [Dihydrolipoyllysine-residue acetyltransferase] S-acetyldihydrolipoyllysine <=> Acetyl-CoA + Enzyme N6-(dihydrolipoyl)lysine. Acetyl-CoA + Enzyme N6-(dihydrolipoyl)lysine <=> CoA + [Dihydrolipoyllysine-residue acetyltransferase] S-acetyldihydrolipoyllysine (R02569, EC 2.3.1.12). Catalysed by pyruvate dehydrogenase E2 component (dihydrolipoyllysine-residue acetyltransferase): aceF (FNC98_02790).
- Alternative to steps 1-3: Pyruvate => Acetyl-CoA. Pyruvate + CoA + NAD+ <=> Acetyl-CoA + CO2 + NADH + H+ (R00209, EC 1.2.1.104). Catalysed by pyruvate dehydrogenase E1 component: aceE; dihydrolipoyl dehydrogenase: lpdA (FNC98_02795); pyruvate dehydrogenase E2 component (dihydrolipoyllysine-residue acetyltransferase): aceF. Alternatively: 2 Reduced ferredoxin + Acetyl-CoA + CO2 + 2 H+ <=> 2 Oxidized ferredoxin + Pyruvate + CoA (R01196, EC 1.2.7.11). Catalysed by 2-oxoglutarate/2-oxoacid ferredoxin oxidoreductase subunit alpha: FNC98_07415; 2-oxoglutarate/2-oxoacid ferredoxin oxidoreductase subunit beta: FNC98_07410.
(4) Enzyme N6-(dihydrolipoyl)lysine <=> Enzyme N6-(lipoyl)lysine. Enzyme N6-(dihydrolipoyl)lysine + NAD+ <=> Enzyme N6-(lipoyl)lysine + NADH + H+ (R07618, EC 1.8.1.4). Catalysed by dihydrolipoyl dehydrogenase: lpdA.

[Further reactions]
- alpha-D-Glucose <=> beta-D-Glucose (R01602, EC 5.1.3.3). Catalysed by aldose 1-epimerase: FNC98_14240.
- beta-D-Glucose => beta-D-Glucose 6-phosphate. ATP + beta-D-Glucose <=> ADP + beta-D-Glucose 6-phosphate (R01600, EC 2.7.1.2). Catalysed by glucokinase: FNC98_08475.
- alpha-D-Glucose 6-phosphate <=> beta-D-Glucose 6-phosphate (R02739, EC 5.1.3.15, 5.3.1.9). Catalysed by glucose-6-phosphate 1-epimerase: FNC98_12340; glucose-6-phosphate isomerase: FNC98_02580.
- alpha-D-Glucose 6-phosphate <=> beta-D-Fructose 6-phosphate (R02740, EC 5.3.1.9). Catalysed by glucose-6-phosphate isomerase: FNC98_02580.
- Pyruvate <=> Phosphoenolpyruvate. ATP + Pyruvate + H2O <=> AMP + Phosphoenolpyruvate + Orthophosphate (R00199, EC 2.7.9.2). Catalysed by pyruvate, water dikinase: ppsA (FNC98_07850).
- Acetate => Acetyl-CoA. ATP + Acetate + CoA <=> AMP + Diphosphate + Acetyl-CoA (R00235, EC 6.2.1.1). Catalysed by acetyl-CoA synthetase: acs (FNC98_03680), FNC98_15545.
- Acetaldehyde <=> Acetate. Acetaldehyde + NAD+ + H2O <=> Acetate + NADH + H+ (R00710, EC 1.2.1.3). Catalysed by aldehyde dehydrogenase (NAD+): FNC98_11105.
- Ethanol <=> Acetaldehyde. Ethanol + NAD+ <=> Acetaldehyde + NADH + H+ (R00754, EC 1.1.1.1). Catalysed by S-(hydroxymethyl)glutathione dehydrogenase / alcohol dehydrogenase: FNC98_15105.
- D-Glucose 1-phosphate <=> alpha-D-Glucose 6-phosphate (R00959, EC 5.4.2.2). Catalysed by phosphoglucomutase: FNC98_06885.

[Modules complete in this genome]
- Glycolysis, core module involving three-carbon compounds (M00002)
- Gluconeogenesis, oxaloacetate => fructose-6P (M00003)
- Glycolysis (Embden-Meyerhof pathway), glucose => pyruvate (M00001)
- Pyruvate oxidation, pyruvate => acetyl-CoA (M00307)
